Ubiquinone and other terpenoid-quinone biosynthesis in Ilumatobacter coccineum YM16-304
Subsystem of Path2Models BMID000000142181, a genome-scale metabolic model of Ilumatobacter coccineum YM16-304. It holds 13 reactions and 11 genes.
The model assigns no subsystems; reactions are grouped by the KEGG pathway of their KEGG reaction, so a group may be only a fragment of its pathway. Arrows are two-way because the pipeline did not curate directions.

1. 4-(2-carboxyphenyl)-4-oxobutanoyl-CoA dehydratase (cyclizing), EC 4.1.3.36
   H2O + 1,4-dihydroxy-2-naphthoyl-CoA(4-) ⇌ H(+) + 4-(2'-carboxyphenyl)-4-oxobutyryl-CoA  (intracellular)
   Genes: YM304_28220

2. O-Succinylbenzoate:CoA ligase (AMP-forming), EC 6.2.1.26
   diphosphate(3-) + AMP + 4-(2'-carboxyphenyl)-4-oxobutyryl-CoA ⇌ CoA + 2-succinatobenzoate + ATP  (intracellular)
   Genes: YM304_23970

3. (1R,6R)-6-hydroxy-2-succinylcyclohexa-2,4-diene-1-carboxylate hydrolyase (2-succinylbenzoate-forming), EC 4.2.1.113
   2-succinatobenzoate + H2O ⇌ (1R,6R)-2-(3-carboxylatopropanoyl)-6-hydroxycyclohexa-2,4-diene-1-carboxylate  (intracellular)
   Genes: YM304_12670

4. 2-succinyl-6-hydroxy-2,4-cyclohexadiene-1-carboxylate synthase, EC 4.2.99.20
   (1R,6R)-2-(3-carboxylatopropanoyl)-6-hydroxycyclohexa-2,4-diene-1-carboxylate + pyruvate ⇌ 2-succinyl-5-enolpyruvyl-6-hydroxy-3-cyclohexene-1-carboxylate  (intracellular)
   Genes: YM304_23990

5. 2-succinyl-5-enolpyruvyl-6-hydroxy-3-cyclohexene-1-carboxylate synthase, EC 2.2.1.9
   H(+) + 2-oxoglutarate + isochorismate(2-) ⇌ CO(2) + 2-succinyl-5-enolpyruvyl-6-hydroxy-3-cyclohexene-1-carboxylate  (intracellular)
   Genes: YM304_24010

6. all-trans-polyprenyl diphosphate:1,4-dihydroxy-2-naphthoate polyprenyltransferase, EC 2.5.1.74
   1,4-dihydroxy-2-naphthoate + all-trans-Octaprenyl diphosphate ⇌ diphosphate(3-) + CO(2) + 2-Demethylmenaquinone  (intracellular)
   Genes: YM304_23980

7. S-adenosyl-L-methione:demethylmenaquinone methyltransferase, EC 2.1.1.163
   H(+) + S-adenosyl-L-homocysteine + Menaquinone ⇌ S-adenosyl-L-methionine + 2-Demethylmenaquinone  (intracellular)
   Genes: YM304_24030

8. R06859, EC 2.1.1.163
   H(+) + Phylloquinone + S-adenosyl-L-homocysteine ⇌ S-adenosyl-L-methionine + demethylphylloquinone  (intracellular)
   Genes: YM304_24030

9. R06858, EC 2.5.1.-
   1,4-dihydroxy-2-naphthoate + Phytyl diphosphate ⇌ diphosphate(3-) + CO(2) + demethylphylloquinone  (intracellular)
   Genes: YM304_23980

10. R08774, EC 2.1.1.201
   S-adenosyl-L-homocysteine + 2-Polyprenyl-3-methyl-6-methoxy-1,4-benzoquinone ⇌ S-adenosyl-L-methionine + 2-Polyprenyl-6-methoxy-1,4-benzoquinone  (intracellular)
   Genes: YM304_24030

11. methyltransferase, EC 2.1.1.163, 2.1.1.201
   H(+) + S-adenosyl-L-homocysteine + 2-Octaprenyl-3-methyl-6-methoxy-1,4-benzoquinone ⇌ S-adenosyl-L-methionine + 6-methoxy-2-octaprenyl-1,4-benzoquinone  (intracellular)
   Genes: YM304_24030

12. chorismate hydroxymutase, EC 5.4.4.2, 5.4.99.6
   chorismate(2-) ⇌ isochorismate(2-)  (intracellular)
   Genes: YM304_24020

13. L-tyrosine:2-oxoglutarate aminotransferase, EC 2.6.1.1, 2.6.1.5, 2.6.1.57, 2.6.1.9
   2-oxoglutarate + L-tyrosine zwitterion ⇌ 3-(4-hydroxyphenyl)pyruvate + L-glutamate  (intracellular)
   Genes: YM304_20060 or YM304_13070 or YM304_22610